AGORA2 Acinetobacter baumannii AB 909 01 7: Histidine metabolism
Organism: Acinetobacter baumannii AB 909 01 7
17 reactions and 20 genes.

1. ATP phosphoribosyltransferase, EC 2.4.2.17
   ATP + 5-Phospho-alpha-D-ribose 1-diphosphate => Diphosphate + 1-(5-Phosphoribosyl)-ATP  (cytosol)
   Genes: 1221269.3.3189_2.peg

2. phosphoribosyl-ATP pyrophosphatase, EC 3.6.1.31
   H2O + 1-(5-Phosphoribosyl)-ATP => H+ + Diphosphate + 1-(5-Phosphoribosyl)-AMP  (cytosol)
   Genes: 1221269.3.1765_5_4.peg

3. phosphoribosyl-AMP cyclohydrolase, EC 3.5.4.19
   H2O + 1-(5-Phosphoribosyl)-AMP => 1-(5-Phosphoribosyl)-5-[(5-phosphoribosylamino)methylideneamino]imidazole-4-carboxamide  (cytosol)
   Genes: 1221269.3.1765_5_4.peg

4. 1-(5-phosphoribosyl)-5-[(5-phosphoribosylamino)methylideneamino)imidazole-4-carboxamide isomerase, EC 5.3.1.16
   1-(5-Phosphoribosyl)-5-[(5-phosphoribosylamino)methylideneamino]imidazole-4-carboxamide <=> 5-[(5-phospho-1-deoxyribulos-1-ylamino)methylideneamino]-1-(5-phosphoribosyl)imidazole-4-carboxamide  (cytosol)
   Genes: 1221269.3.2703_6.peg

5. Imidazole-glycerol-3-phosphate synthase, EC 2.4.2.-
   L-glutamine + 5-[(5-phospho-1-deoxyribulos-1-ylamino)methylideneamino]-1-(5-phosphoribosyl)imidazole-4-carboxamide => 5-Amino-1-(5-Phospho-D-ribosyl)imidazole-4-carboxamide + D-erythro-1-(Imidazol-4-yl)glycerol 3-phosphate + L-glutamate + H+  (cytosol)
   Genes: 1221269.3.2706_7.peg

6. imidazoleglycerol-phosphate dehydratase, EC 4.2.1.19
   D-erythro-1-(Imidazol-4-yl)glycerol 3-phosphate => H2O + 3-(Imidazol-4-yl)-2-oxopropyl phosphate  (cytosol)
   Genes: 1221269.3.2707_8.peg

7. Histidinol-phosphate aminotransferase (EC 2.6.1.9)
   2-Oxoglutarate + L-Histidinol phosphate <=> L-glutamate + 3-(Imidazol-4-yl)-2-oxopropyl phosphate  (cytosol)
   Genes: 1221269.3.3438_9.peg

8. histidinol-phosphatase, EC 3.1.3.15
   H2O + L-Histidinol phosphate => L-Histidinol + phosphate  (cytosol)

9. histidinol dehydrogenase, EC 1.1.1.23
   H2O + L-Histidinol + 2 NAD+ => 3 H+ + L-histidine + 2 NADH  (cytosol)
   Genes: 1221269.3.3439_15.peg

10. Histidase, EC 4.3.1.3
   L-histidine => Ammonium + Urocanate  (cytosol)
   Genes: B765_RS0115740

11. Urocanase, EC 4.2.1.49
   H2O + Urocanate => 4-Imidazolone-5-propanoate  (cytosol)
   Genes: B765_RS0115735

12. Imidazolonepropionase, EC 3.5.2.7
   4-Imidazolone-5-propanoate + H2O => N-Formimidoyl-L-glutamate + H+  (cytosol)
   Genes: B765_RS0115750

13. formimidoylglutamase, EC 3.5.3.8
   N-Formimidoyl-L-glutamate + H2O + H+ => Formamide + L-glutamate  (cytosol)
   Genes: B765_RS0115755

14. L-histidinol:NAD+ oxidoreductase
   L-Histidinol + NAD+ <=> H+ + L-Histidinal + NADH  (cytosol)
   Genes: B765_RS0117670

15. L-histidinal:NAD+ oxidoreductase
   H2O + L-Histidinal + NAD+ => 2 H+ + L-histidine + NADH  (cytosol)
   Genes: B765_RS0117670

16. Imidazole Acetaldeyde Dehydrogenase, EC 1.2.1.3
   H2O + imidazole-4-acetaldehyde + NAD+ => 2 H+ + imidazol-4-ylacetate + NADH  (cytosol)
   Genes: B765_RS0109930 or B765_RS0100210 or B765_RS0107740 or B765_RS0111005 or B765_RS0111205

17. iad[c] amidohydrolase, EC 3.5.1.4
   H2O + Indole-3-acetamide => indole-3-acetate + Ammonium  (cytosol)
   Genes: B765_RS0102965 or B765_RS0104120 or B765_RS0100060